Ribosome - Bdellovibrio bacteriovorus W
KEGG pathway bbw03010
Organism: Bdellovibrio bacteriovorus W (Prokaryotes > Bacteria > Bdellovibrionota > Bdellovibrio)
Derived from the reference map by orthology, which does not show that the pathway is active here.
Class: Genetic Information Processing > Translation

## Genes
- BDW_r14484: 16S ribosomal RNA [K01977]
- BDW_r14488: 16S ribosomal RNA [K01977]
- BDW_r14486: 23S ribosomal RNA [K01980]
- BDW_r14490: 23S ribosomal RNA [K01980]
- BDW_r14480: 5S ribosomal RNA [K01985]
- BDW_r14482: 5S ribosomal RNA [K01985]
- rpsA (BDW_03740): 30S ribosomal protein S1 [K02945]
- BDW_04135: 30S ribosomal protein S1 [K02945]
- BDW_13825: 30S ribosomal protein S2 [K02967]
- BDW_10925: 30S ribosomal protein S3 [K02982]
- BDW_10840: 30S ribosomal protein S4 [K02986]
- BDW_11395: 30S ribosomal protein S4 [K02986]
- BDW_10875: 30S ribosomal protein S5 [K02988]
- BDW_00135: 30S ribosomal protein S6 [K02990]
- BDW_10985: 30S ribosomal protein S7 [K02992]
- BDW_10890: 30S ribosomal protein S8 [K02994]
- BDW_01735: 30S ribosomal subunit protein S9 [K02996]
- rpsJ (BDW_10960): 30S ribosomal protein S10 [K02946]
- BDW_10845: 30S ribosomal protein S11 [K02948]
- rpsL (BDW_10990): 30S ribosomal protein S12 [K02950]
- rpsM (BDW_10850): 30S ribosomal protein S13 [K02952]
- BDW_10895: ribosomal protein S14 [K02954]
- BDW_05305: 30S ribosomal protein S15 [K02956]
- BDW_07730: 30S ribosomal protein S16 [K02959]
- BDW_10910: 30S ribosomal protein S17 [K02961]
- BDW_03195: 30S ribosomal protein S18 [K02963]
- BDW_10935: 30S ribosomal protein S19 [K02965]
- BDW_04985: 30S ribosomal protein S20 [K02968]
- BDW_00865: 30S ribosomal protein S21 [K02970]
- rplA (BDW_11020): 50S ribosomal protein L1 [K02863]
- rplB (BDW_10940): 50S ribosomal protein L2 [K02886]
- BDW_10955: 50S ribosomal protein L3 [K02906]
- BDW_10950: 50S ribosomal protein L4 [K02926]
- rplE (BDW_10900): 50S ribosomal protein L5 [K02931]
- BDW_10885: 50S ribosomal protein L6 [K02933]
- BDW_00145: 50S ribosomal protein L9 [K02939]
- BDW_11015: 50S ribosomal protein L10 [K02864]
- BDW_11025: 50S ribosomal protein L11 [K02867]
- BDW_11010: 50S ribosomal protein L7/L12 [K02935]
- rplM (BDW_01730): 50S ribosomal protein L13 [K02871]
- BDW_10905: 50S ribosomal protein L14 [K02874]
- BDW_10865: 50S ribosomal protein L15 [K02876]
- rplP (BDW_10920): 50S ribosomal protein L16 [K02878]
- BDW_10830: 50S ribosomal protein L17 [K02879]
- BDW_10880: 50S ribosomal protein L18 [K02881]
- rplS (BDW_07705): 50S ribosomal protein L19 [K02884]
- rplT (BDW_05665): 50S ribosomal protein L20 [K02887]
- BDW_14140: 50S ribosomal protein L21 [K02888]
- BDW_10930: 50S ribosomal protein L22 [K02890]
- BDW_10945: 50S ribosomal protein L23 [K02892]
- BDW_03205: 50S ribosomal protein L24 [K02895]
- BDW_09745: 50S ribosomal protein L25 [K02897]
- rpmA (BDW_14135): 50S ribosomal protein L27 [K02899]
- rpmB (BDW_03200): 50S ribosomal protein L28 [K02902]
- BDW_10915: 50S ribosomal protein L29 [K02904]
- BDW_10870: hypothetical protein [K02907]
- BDW_00285: 50S ribosomal protein L31 [K02909]
- BDW_07405: 50S ribosomal protein L32 [K02911]
- rpmG (BDW_08920): 50S ribosomal protein L33 [K02913]
- BDW_14405: ribosomal protein L34 [K02914]
- BDW_05660: 50S ribosomal protein L35 [K02916]
